Nucleotide interconversion in Helicobacter pylori HLJHP193
Subsystem of AGORA2 Helicobacter pylori HLJHP193, a genome-scale metabolic model of Helicobacter pylori HLJHP193, version 2.01. It holds 54 reactions and 31 genes.
Reactions are grouped by the subsystem they have in other AGORA2 strains.

reaction | equation | compartment | EC | gene rule | PMID
2,3-Cyclic UMP 3-nucleotidohydrolase | 2,3-cyclic UMP(1-) + Water -> 3-UMP(2-) + proton | cytoplasm | 3.1.4.16 | WP_017279978.1 or B429_RS0100525 | -
2,3-Cyclic CMP 3-nucleotidohydrolase | 2,3-Cyclic CMP + Water -> 3-cmp + proton | cytoplasm | 3.1.4.16 | B429_RS0100525 or WP_017279978.1 | -
2,3-Cyclic AMP 3-nucleotidohydrolase | 2,3-Cyclic AMP + Water -> 3-AMP(2-) + proton | cytoplasm | 3.1.4.16 | WP_017279978.1 or B429_RS0100525 | -
2,3-Cyclic GMP 3-nucleotidohydrolase | 2,3-Cyclic GMP + Water -> 3-GMP + proton | cytoplasm | 3.1.4.16 | B429_RS0100525 or WP_017279978.1 | -
Adenylate Kinase | AMP + ATP <-> 2 ADP | cytoplasm | 2.7.4.3 | 1213457.3.730_17.peg | -
adenylate kinase (Inorganic triphosphate) | AMP + triphosphate(5-) <-> ADP + Diphosphate | cytoplasm | 2.7.4.3 | B429_RS0103715 or WP_000811210.1 | -
Adentylate Kinase (GTP) | AMP + GTP <-> ADP + GDP | cytoplasm | 2.7.4.10, 2.7.4.4 | 1213457.3.730_17.peg | -
Adenosine Kinase | Adenosine + ATP -> ADP + AMP + proton | cytoplasm | 2.7.1.20, 2.7.1.74 | WP_017280290.1 or B429_RS0102645 | -
Ap4A hydrolase | P(1),P(4)-bis(5-adenosyl) tetraphosphate(4-) + Water -> 2 ADP + 2 proton | cytoplasm | 3.6.1.41 | WP_017280555.1 | -
3, 5-Bisphosphate Nucleotidase | Water + adenosine 3,5-bismonophosphate(4-) -> AMP + hydrogenphosphate | cytoplasm | 3.1.3.7, 3.1.3.97 | - | -
Cytidylate Kinase (CMP) | ATP + CMP <-> ADP + CDP | cytoplasm | 2.7.4.14, 2.7.4.25 | - | -
adenylate kinase (CTP) | AMP + CTP <-> ADP + CDP | cytoplasm | - | 1213457.3.730_17.peg | -
Nucleoside-Diphosphate Kinase (ATP:CDP) | ATP + CDP <-> ADP + CTP | cytoplasm | 2.7.4.6 | B429_RS0100990 or ndk | -
dCTP deaminase | CTP + Water + proton -> Ammonium + UTP | cytoplasm | 3.5.4.13 | B429_RS0105290 or WP_000523110.1 | -
CTP Synthase (NH3) | ATP + Ammonium + UTP -> ADP + CTP + 2 proton + hydrogenphosphate | cytoplasm | 6.3.4.2 | B429_RS0101780 | -
Nucleoside-Diphosphate Kinase (ATP:UDP) | ATP + UDP <-> ADP + UTP | cytoplasm | 2.7.4.6 | 1213457.3.200_16.peg | -
Uridine triphosphate:AMP phosphotransferase | AMP + UTP <-> ADP + UDP | cytoplasm | 2.7.4.10 | 1213457.3.730_17.peg | -
Ribonucleoside-Diphosphate Reductase (CDP) | CDP + Reduced thioredoxin -> dCDP + Water + Oxidized thioredoxin | cytoplasm | 1.17.4.1 | B429_RS0105330 or B429_RS0103430 | -
adenylate kinase (dCTP) | AMP + dCTP <-> ADP + dCDP | cytoplasm | - | 1213457.3.730_17.peg | -
Nucleoside-Diphosphate Kinase (ATP:dCDP) | ATP + dCDP <-> ADP + dCTP | cytoplasm | 2.7.4.6 | B429_RS0100990 or ndk | -
dCTP deaminase | dCTP + Water + proton -> dUTP + Ammonium | cytoplasm | 3.5.4.13 | B429_RS0105290 or WP_000523110.1 | -
adenylate kinase (dUTP) | AMP + dUTP <-> ADP + dUDP | cytoplasm | - | 1213457.3.730_17.peg | -
Nucleoside-Diphosphate Kinase (ATP:dUDP) | ATP + dUDP <-> ADP + dUTP | cytoplasm | 2.7.4.6 | B429_RS0100990 or ndk | -
ATP:dUMP Phosphotransferase | ATP + dUMP <-> ADP + dUDP | cytoplasm | 3.2.1.18 | B429_RS0101640 or gmk or WP_017281023.1 | -
Deoxyadenosine Deaminase | 2-deoxyadenosine + Water + proton -> Deoxyinosine + Ammonium | cytoplasm | 3.5.4.4 | WP_000087156.1 | -
Deoxyguanylate Kinase (dGMP:ATP) | ATP + dGMP <-> ADP + dGDP | cytoplasm | 2.7.4.12, 2.7.4.13, 2.7.4.8 | gmk or B429_RS0101640 or B429_RS0101640 or gmk | -
adenylate kinase (dGTP) | AMP + dGTP <-> ADP + dGDP | cytoplasm | - | 1213457.3.730_17.peg | -
Nucleoside-Diphosphate Kinase (ATP:dGDP) | ATP + dGDP <-> ADP + dGTP | cytoplasm | 2.7.4.6 | B429_RS0100990 or ndk | -
Deoxyuridine Phosphorylase | Deoxyuridine + hydrogenphosphate <-> 2-Deoxy-D-ribose 1-phosphate + uracil | cytoplasm | 2.4.2.1, 2.4.2.2, 2.4.2.3, 2.4.2.4 | B429_RS0105800 or WP_017280772.1 or WP_017280982.1 or WP_017280179.1 | -
Nucleoside-Diphosphate Kinase (ATP:GDP) | ATP + GDP <-> ADP + GTP | cytoplasm | 2.7.4.6 | B429_RS0100990 or ndk | -
Nucleoside-Diphosphate Kinase (ATP:DIDP) | ATP + dIDP <-> ADP + dITP(4-) | cytoplasm | 2.7.4.6 | ndk | -
Nucleoside-Diphosphate Kinase (ATP:IDP) | ATP + IDP(3-) <-> ADP + ITP(3-) | cytoplasm | 2.7.4.6 | B429_RS0100990 or ndk | -
ATP:nucleoside-phosphate phosphotransferase | ATP + Nucleoside phosphate <-> ADP + Nucleoside diphosphate | cytoplasm | - | B429_RS0101640 or gmk | -
guanosine-3,5-bis(diphosphate) 3-diphosphatase | Water + Guanosine 3,5-bis(diphosphate) -> GDP + Diphosphate | cytoplasm | 3.1.7.2 | B429_RS0102945 | -
Purine-Nucleoside Phosphorylase (Adenosine) | Adenosine + hydrogenphosphate <-> Adenine + alpha-D-Ribose 1-phosphate | cytoplasm | 2.4.2.1 | B429_RS0105800 or WP_017280179.1 or WP_017280982.1 or WP_017280772.1 | -
Purine-Nucleoside Phosphorylase (Xanthosine) | hydrogenphosphate + xanthosine <-> alpha-D-Ribose 1-phosphate + Xanthine | cytoplasm | 2.4.2.-, 2.4.2.1 | B429_RS0105800 or WP_017280772.1 or WP_017280179.1 or WP_017280982.1 | -
Ribonucleoside-Diphosphate Reductase (ADP) | ADP + Reduced thioredoxin -> dADP + Water + Oxidized thioredoxin | cytoplasm | 1.17.4.1 | B429_RS0105330 or B429_RS0103430 | -
adenylate kinase (dATP) | AMP + dATP <-> ADP + dADP | cytoplasm | - | 1213457.3.730_17.peg | -
guanylate kinase (GMPdATP) | dATP + GMP <-> dADP + GDP | cytoplasm | 2.7.4.8 | B429_RS0101640 or gmk | -
Nucleoside-Diphosphate Kinase (ATP:dADP) | ATP + dADP <-> ADP + dATP | cytoplasm | 2.7.4.6 | B429_RS0100990 or ndk | -
ATP:AMP Phosphotransferase Ec:2.7.4.11 | ATP + dAMP(2-) <-> ADP + dADP | cytoplasm | 2.7.4.11 | B429_RS0103715 or WP_000811210.1 | -
Ribonucleoside-Diphosphate Reductase (GDP) | GDP + Reduced thioredoxin -> dGDP + Water + Oxidized thioredoxin | cytoplasm | 1.17.4.1 | B429_RS0105330 or B429_RS0103430 | -
Ribonucleoside-Diphosphate Reductase (UDP) | Reduced thioredoxin + UDP -> dUDP + Water + Oxidized thioredoxin | cytoplasm | 1.17.4.1 | B429_RS0105330 or B429_RS0103430 | -
Sulfate Adenylyltransferase | ATP + proton + sulfate -> 5-adenylyl sulfate(2-) + Diphosphate | cytoplasm | 2.7.7.4 | 1213457.3.534_11.peg | -
Thymidylate Synthase | dUMP + 5,10-Methylenetetrahydrofolate -> 7,8-Dihydrofolate + dTMP | cytoplasm | 2.1.1.45 | - | -
DTMP Kinase | ATP + dTMP -> ADP + dTDP | cytoplasm | 2.7.4.12, 2.7.4.13, 2.7.4.9 | B429_RS0107695 or WP_017281023.1 | -
adenylate kinase (dTTP) | AMP + dTTP <-> ADP + dTDP | cytoplasm | - | 1213457.3.730_17.peg | -
Nucleoside-Diphosphate Kinase (ATP:dTDP) | ATP + dTDP <-> ADP + dTTP | cytoplasm | 2.7.4.6 | B429_RS0100990 or ndk | -
UMP Kinase | ATP + UMP <-> ADP + UDP | cytoplasm | 2.7.4.14, 2.7.4.22, 2.7.4.4 | WP_000811210.1 or B429_RS0103715 or B429_RS0101640 or gmk | -
Adenylosuccinate Synthase | L-aspartate + GTP + IMP -> N6-(1,2-Dicarboxyethyl)-AMP + GDP + 2 proton + hydrogenphosphate | cytoplasm | 6.3.4.4 | 1213457.3.259.peg | -
Guanylate Kinase (GMP:ATP) | ATP + GMP <-> ADP + GDP | cytoplasm | 2.7.4.8 | gmk or B429_RS0101640 or B429_RS0101640 or gmk | -
GMP Reductase | GMP + 2 proton + Nicotinamide adenine dinucleotide phosphate - reduced -> IMP + Nicotinamide adenine dinucleotide phosphate + Ammonium | cytoplasm | 1.7.1.7 | 1213457.3.494.peg | -
IMP Dehydrogenase | Water + IMP + Nicotinamide adenine dinucleotide -> proton + Nicotinamide adenine dinucleotide - reduced + Xanthosine 5-phosphate | cytoplasm | 1.1.1.205 | 1213457.3.996_19.peg | -
GMP Synthase | ATP + L-glutamine + Water + Xanthosine 5-phosphate -> AMP + L-glutamate + GMP + 2 proton + Diphosphate | cytoplasm | 6.3.5.2 | 1213457.3.518_17.peg | -